One subsystem of AGORA2 Escherichia coli P0304777 2, a genome-scale metabolic model of Escherichia coli P0304777 2, version 2.01: 16 reactions and 16 genes.

- 3-Hydroxyphenylacetate + proton + Nicotinamide adenine dinucleotide - reduced + O2 → (3,4-dihydroxyphenyl)acetate + Water + Nicotinamide adenine dinucleotide in the cytosol. 3-Hydroxyphenylacetate,NADH:oxygen oxidoreductase (3-hydroxylating) (EC 1.14.13.3), encoded by ECP03047772_RS25755.
- (3,4-dihydroxyphenyl)acetate + O2 → 5-Carboxymethyl-2-hydroxymuconate semialdehyde + proton in the cytosol. 3,4-dihydroxyphenylacetate 2,3-dioxygenase (EC 1.13.11.15), encoded by ECP03047772_RS25785.
- 5-Carboxymethyl-2-hydroxymuconate semialdehyde + Water + Nicotinamide adenine dinucleotide → 5-Carboxymethyl-2-hydroxymuconate + 2 proton + Nicotinamide adenine dinucleotide - reduced in the cytosol. 4 carboxy 2 hydroxymuconate 6 semialdehyde dehydrogenase (EC 1.1.1.312), encoded by ECP03047772_RS25790.
- 5-Carboxymethyl-2-hydroxymuconate ⇌ 5-Carboxy-2-oxohept-3-enedioate in the cytosol. 5 carboxymethyl 2 hydroxymuconate delta isomerase (EC 5.3.3.10), encoded by ECP03047772_RS25780.
- 5-Carboxy-2-oxohept-3-enedioate + proton → 2-Hydroxyhepta-2-4-dienedioate + Carbon dioxide in the cytosol. 5 carboxy 2 oxohept 3 enedioate decarboxylation (EC 4.1.1.68), encoded by ECP03047772_RS25795.
- 2-Hydroxyhepta-2-4-dienedioate ⇌ 2-Oxohept-3-ene-1,7-dioate in the cytosol. 2-hydroxyhepta-2,4-diene-1,7-dioate isomerase (EC 4.1.1.68), encoded by ECP03047772_RS25795.
- 2-Oxohept-3-ene-1,7-dioate + Water → 2,4-Dihydroxyhept-2-enedioate in the cytosol. 2-oxo-hept-3-ene-1,7-dioate hydratase (EC 4.2.1.-), encoded by ECP03047772_RS25775.
- 2,4-Dihydroxyhept-2-enedioate → Pyruvate + Succinic semialdehyde in the cytosol. 2,4-dihydroxyhept-2-ene-1,7-dioic acid aldolase (EC 4.1.2.52), encoded by ECP03047772_RS25770.
- 4-hydroxyphenylacetate + proton + Nicotinamide adenine dinucleotide - reduced + O2 → (3,4-dihydroxyphenyl)acetate + Water + Nicotinamide adenine dinucleotide in the cytosol. 4-hydroxyphenylacetate,nadh[c]:oxygen oxidoreductase (3-hydroxylating) (EC 1.14.13.3), encoded by ECP03047772_RS25755.
- L-Arogenate + Nicotinamide adenine dinucleotide ⇌ Carbon dioxide + Nicotinamide adenine dinucleotide - reduced + L-tyrosine in the cytosol. Arogenate dehydrogenase (NAD+) (EC 1.3.1.43), encoded by 1116164.3.3067_10_23.peg.
- S-Adenosyl-L-methionine + Nicotinamide adenine dinucleotide phosphate - reduced + L-tyrosine ⇌ 5-Deoxyadenosine + proton + Iminoglycine + L-methionine + Nicotinamide adenine dinucleotide phosphate + p-Cresol in the cytosol. 2-iminoacetate synthase, encoded by 1116164.3.4593.peg.
- 2-Oxoglutarate + L-tyrosine ⇌ 3-(4-hydroxyphenyl)pyruvate + L-glutamate in the cytosol. Tyrosine Transaminase (EC 2.6.1.1, 2.6.1.5, 2.6.1.57, 2.6.1.9), encoded by 1116164.3.1201_21.peg or 1116164.3.2350_20.peg or 1116164.3.4676_16.peg or 1116164.3.5021_21.peg.
- 3-(4-hydroxyphenyl)pyruvate + O2 → Carbon dioxide + homogentisate in the cytosol. 4-Hydroxyphenylpyruvate:Oxygen Oxidoreductase (EC 1.13.11.27), encoded by ECP03047772_RS24795.
- Nicotinamide adenine dinucleotide + Prephenate → 3-(4-hydroxyphenyl)pyruvate + Carbon dioxide + Nicotinamide adenine dinucleotide - reduced in the cytosol. prephenate dehydrogenase (EC 1.3.1.12), encoded by 1116164.3.3067_10_23.peg.
- Nicotinamide adenine dinucleotide phosphate + Prephenate → 3-(4-hydroxyphenyl)pyruvate + Carbon dioxide + Nicotinamide adenine dinucleotide phosphate - reduced in the cytosol. PrephenateNADP+ oxidoreductase(decarboxylating) (EC 1.3.1.13), encoded by ECP03047772_RS15890.
- Water + O2 + Tyramine → (4-hydroxyphenyl)acetaldehyde + Hydrogen peroxide + Ammonium in the cytosol. Tyramine:Oxygen Oxidoreductase (Deaminating) (Flavin-Containing) (Cytosol) (EC 1.4.3.21, 1.4.3.4, 1.4.9.2, 1.4.99.4), encoded by ECP03047772_RS08845.

Genes: 1116164.3.4593.peg, ECP03047772_RS24795, ECP03047772_RS25755, ECP03047772_RS25790, ECP03047772_RS25795, ECP03047772_RS25780, ECP03047772_RS25770, ECP03047772_RS25785, 1116164.3.3067_10_23.peg, ECP03047772_RS25775, ECP03047772_RS15890, ECP03047772_RS08845, 1116164.3.1201_21.peg, 1116164.3.2350_20.peg, 1116164.3.4676_16.peg, 1116164.3.5021_21.peg

Subsystem: Tyrosine metabolism